D-sorbitol biosynthesis I in Roseicyclus elongatus
Subsystem of Roseibacterium-elongatum (paromita98/RECONSTRUCTION-OF-GENOME-SCALE-METABOLIC-MODEL), a genome-scale metabolic model of Roseicyclus elongatus. It holds 4 reactions and 1 gene.

1. D-glucose-6-phosphate aldose-ketose-isomerase, EC 5.3.1.9
   D-glucose-6-phosphate <=> D-fructose-6-phosphate  (cytosol)
   Genes: NZ_CP004372_1_2918355_2916823

2. beta-D-Glucose 6-phosphate ketol-isomerase, EC 5.3.1.9
   beta-D-Glucose 6-phosphate <=> D-fructose-6-phosphate  (cytosol)
   Genes: NZ_CP004372_1_2918355_2916823

3. alpha-D-Glucose 6-phosphate ketol-isomerase, EC 5.3.1.9
   D-glucose-6-phosphate <=> beta-D-Glucose 6-phosphate  (cytosol)
   Genes: NZ_CP004372_1_2918355_2916823

4. alpha-D-Glucose 6-phosphate ketol-isomerase, EC 5.3.1.9
   6-O-phosphonato-alpha-D-glucopyranose <=> 6-O-phosphonato-beta-D-fructofuranose  (cytosol)
   Genes: NZ_CP004372_1_2918355_2916823